AGORA2 Clostridioides difficile ATCC 43255: Nucleotide interconversion
Organism: Clostridioides difficile ATCC 43255
62 reactions and 50 genes.

1. 2,3-Cyclic UMP 3-nucleotidohydrolase, EC 3.1.4.16
   2,3-cyclic UMP(1-) + H2O -> 3-UMP(2-) + H+  (cytosol)
   Genes: UAB_RS0204560 or UAB_RS0204565 or UAB_RS0202250
   MetaNetX MNXR34

2. 2,3-Cyclic CMP 3-nucleotidohydrolase, EC 3.1.4.16
   2,3-Cyclic CMP + H2O -> 3-cmp + H+  (cytosol)
   Genes: UAB_RS0204560 or UAB_RS0202250 or UAB_RS0204565
   MetaNetX MNXR35

3. 2,3-Cyclic AMP 3-nucleotidohydrolase, EC 3.1.4.16
   2,3-Cyclic AMP + H2O -> 3-AMP(2-) + H+  (cytosol)
   Genes: UAB_RS0202250 or UAB_RS0204565 or UAB_RS0204560
   MetaNetX MNXR36

4. 2,3-Cyclic GMP 3-nucleotidohydrolase, EC 3.1.4.16
   2,3-Cyclic GMP + H2O -> 3-GMP + H+  (cytosol)
   Genes: UAB_RS0204565 or UAB_RS0202250 or UAB_RS0204560
   MetaNetX MNXR37

5. Adenylate Kinase, EC 2.7.4.3
   AMP + ATP <-> 2 ADP  (cytosol)
   Genes: 499175.4.3381_17.peg
   Rhea 12976; KEGG R00127; MetaNetX MNXR95450

6. adenylate kinase (dTTP)
   AMP + dTTP <-> ADP + dTDP  (cytosol)
   Genes: 499175.4.3381_17.peg

7. Adentylate Kinase (GTP), EC 2.7.4.10, 2.7.4.4
   AMP + GTP <-> ADP + GDP  (cytosol)
   Genes: 499175.4.3381_17.peg
   MetaNetX MNXR95452

8. ADPribose Diphosphatase, EC 3.6.1.13
   ADPribose + H2O -> AMP + 2 H+ + alpha-D-Ribose 5-phosphate  (cytosol)
   Genes: KNZ77_RS05965 or UAB_RS0210075 or UAB_RS0206745
   MetaNetX MNXR95480

9. Adenosine Monophosphate Deaminase, EC 3.5.4.17, 3.5.4.6
   AMP + H2O + H+ -> IMP + Ammonium  (cytosol)
   Genes: KNZ77_RS14065
   Rhea 14780; KEGG R00181; MetaNetX MNXR95824

10. Adenylosuccinate Synthase, EC 6.3.4.4
   L-aspartate + GTP + IMP -> N6-(1,2-Dicarboxyethyl)-AMP + GDP + 2 H+ + phosphate  (cytosol)
   Genes: 499175.4.3278.peg
   Rhea 15756; KEGG R01135; MetaNetX MNXR95495

11. IMP Dehydrogenase, EC 1.1.1.205
   H2O + IMP + NAD+ -> H+ + NADH + Xanthosine 5-phosphate  (cytosol)
   Genes: 499175.4.3553_19.peg
   Rhea 11711; KEGG R01130; MetaNetX MNXR100830

12. GMP Synthase, EC 6.3.5.2
   ATP + L-glutamine + H2O + Xanthosine 5-phosphate -> AMP + L-glutamate + GMP + 2 H+ + Diphosphate  (cytosol)
   Genes: 499175.4.1961_17.peg
   Rhea 11683; KEGG R01231; MetaNetX MNXR100384

13. Guanylate Kinase (GMP:ATP), EC 2.7.4.8
   ATP + GMP <-> ADP + GDP  (cytosol)
   Genes: (UAB_RS0214240 or WP_003431170.1) or (UAB_RS0214240 or WP_003431170.1)
   Rhea 20783; KEGG R00332; MetaNetX MNXR100144

14. guanylate kinase (GMPdATP), EC 2.7.4.8
   dATP + GMP <-> dADP + GDP  (cytosol)
   Genes: UAB_RS0214240 or WP_003431170.1
   MetaNetX MNXR69139

15. adenylate kinase (dATP)
   AMP + dATP <-> ADP + dADP  (cytosol)
   Genes: 499175.4.3381_17.peg

16. ATP:AMP Phosphotransferase Ec:2.7.4.11
   ATP + dAMP(2-) <-> ADP + dADP  (cytosol)
   Genes: UAB_RS0201225 or WP_009901573.1
   MetaNetX MNXR68634

17. 5-Nucleotidase (GMP), EC 3.1.3.5
   GMP + H2O -> Guanosine + phosphate  (cytosol)
   Genes: UAB_RS0213970
   Rhea 27717; KEGG R01227; MetaNetX MNXR100381

18. Guanosine ribohydrolase, EC 3.2.2.1
   Guanosine + H2O -> Guanine + D-ribose  (cytosol)
   Genes: WP_009889571.1
   MetaNetX MNXR69180

19. Guanosine Aminohydrolase, EC 3.5.4.15
   Guanosine + H2O + H+ <-> Ammonium + xanthosine  (cytosol)
   Genes: UAB_RS0208720
   KEGG R02145; MetaNetX MNXR105466

20. Purine-Nucleoside Phosphorylase (Xanthosine), EC 2.4.2.-, 2.4.2.1
   phosphate + xanthosine <-> alpha-D-Ribose 1-phosphate + Xanthine  (cytosol)
   Genes: UAB_RS0206765 or WP_003438160.1
   Rhea 27641; KEGG R02297; MetaNetX MNXR103349

21. Purine-Nucleoside Phosphorylase (Adenosine), EC 2.4.2.1
   Adenosine + phosphate <-> Adenine + alpha-D-Ribose 1-phosphate  (cytosol)
   Genes: UAB_RS0206765 or WP_003438160.1
   Rhea 27645; KEGG R01561; MetaNetX MNXR103343

22. adenine deaminase, EC 3.5.4.2
   Adenine + H2O + H+ -> Hypoxanthine + Ammonium  (cytosol)
   Genes: ade or UAB_RS0210370
   Rhea 23691; KEGG R01244; MetaNetX MNXR95443

23. hypoxanthine dehydrogenase, EC 1.17.1.4
   H2O + Hypoxanthine + NAD+ -> H+ + NADH + Xanthine  (cytosol)
   Genes: (UAB_RS0211590 or UAB_RS0217200) or (UAB_RS0211525 or UAB_RS0211555) or (UAB_RS0211560 or UAB_RS0217200 or UAB_RS0211595)
   Rhea 24673; KEGG R01768; MetaNetX MNXR100747

24. Xanthosine hydrolase, EC 3.2.2.8
   H2O + xanthosine -> D-ribose + Xanthine  (cytosol)
   Genes: WP_009889571.1
   MetaNetX MNXR70077

25. 5-Nucleotidase (XMP), EC 3.1.3.5
   H2O + Xanthosine 5-phosphate -> phosphate + xanthosine  (cytosol)
   Genes: UAB_RS0213970
   Rhea 28533; KEGG R02719; MetaNetX MNXR102029

26. 3, 5-Bisphosphate Nucleotidase, EC 3.1.3.7, 3.1.3.97
   H2O + adenosine 3,5-bismonophosphate(4-) -> AMP + phosphate  (cytosol)
   Rhea 10043; KEGG R00188; MetaNetX MNXR96321

27. CTP Synthase (NH3), EC 6.3.4.2
   ATP + Ammonium + UTP -> ADP + CTP + 2 H+ + phosphate  (cytosol)
   Genes: UAB_RS0210175 or KNZ77_RS08815
   Rhea 16600; KEGG R00571; MetaNetX MNXR96944

28. adenylate kinase (CTP)
   AMP + CTP <-> ADP + CDP  (cytosol)
   Genes: 499175.4.3381_17.peg

29. Cytidylate Kinase (CMP), EC 2.7.4.14, 2.7.4.25
   ATP + CMP <-> ADP + CDP  (cytosol)
   Genes: UAB_RS0210350 or cmk or UAB_RS0211340
   Rhea 11603; KEGG R00512; MetaNetX MNXR97047

30. Ribonucleoside-Diphosphate Reductase (CDP), EC 1.17.4.1
   CDP + Reduced thioredoxin -> dCDP + H2O + Oxidized thioredoxin  (cytosol)
   Genes: UAB_RS0216005 and unknown gene and UAB_RS0216010
   KEGG R02024; MetaNetX MNXR104064

31. adenylate kinase (dCTP)
   AMP + dCTP <-> ADP + dCDP  (cytosol)
   Genes: 499175.4.3381_17.peg

32. Cytidylate Kinase (dCMP), EC 2.7.4.13, 2.7.4.14, 2.7.4.25
   ATP + dCMP <-> ADP + dCDP  (cytosol)
   Genes: UAB_RS0210350 or UAB_RS0211340 or cmk
   Rhea 25097; KEGG R01665; MetaNetX MNXR97053

33. ribonucleoside-triphosphate reductase (CTP), EC 1.17.4.2
   CTP + Reduced thioredoxin -> dCTP + H2O + Oxidized thioredoxin  (cytosol)
   Genes: UAB_RS0201375
   KEGG R02022; MetaNetX MNXR104076

34. ATPcytidine 5-Phosphotransferase, EC 2.7.1.213, 2.7.1.48
   ATP + Cytidine -> ADP + CMP + H+  (cytosol)
   Genes: UAB_RS0203865 or KNZ77_RS03080
   Rhea 24677; KEGG R00513; MetaNetX MNXR97041

35. cytidine kinase (GTP), EC 2.7.1.213, 2.7.1.48
   Cytidine + GTP -> CMP + GDP + H+  (cytosol)
   Genes: UAB_RS0203865 or KNZ77_RS03080
   Rhea 28165; KEGG R00517; MetaNetX MNXR97042

36. ITPcytidine 5-phosphotransferase, EC 2.7.4.14
   Cytidine + ITP(3-) -> CMP + H+ + IDP(3-)  (cytosol)
   Genes: UAB_RS0210350 or UAB_RS0211340 or cmk
   MetaNetX MNXR73711

37. UTPcytidine 5-phosphotransferase, EC 2.7.1.48
   Cytidine + UTP -> CMP + H+ + UDP  (cytosol)
   Genes: UAB_RS0203865 or KNZ77_RS03080
   MetaNetX MNXR73672

38. Deoxyguanylate Kinase (dGMP:ATP), EC 2.7.4.12, 2.7.4.13, 2.7.4.8
   ATP + dGMP <-> ADP + dGDP  (cytosol)
   Genes: (WP_003431170.1 or UAB_RS0214240) or (UAB_RS0214240 or WP_003431170.1)
   Rhea 12700; KEGG R02090; MetaNetX MNXR97320

39. adenylate kinase (dGTP)
   AMP + dGTP <-> ADP + dGDP  (cytosol)
   Genes: 499175.4.3381_17.peg

40. Deoxyuridine Phosphorylase, EC 2.4.2.1, 2.4.2.2, 2.4.2.3, 2.4.2.4
   Deoxyuridine + phosphate <-> 2-Deoxy-D-ribose 1-phosphate + uracil  (cytosol)
   Genes: UAB_RS0206765 or (UAB_RS0206770 or KNZ77_RS05990) or WP_003438160.1
   Rhea 22827; KEGG R02484; MetaNetX MNXR97818

41. Inosine hydrolase, EC 3.2.2.8
   H2O + Inosine -> Hypoxanthine + D-ribose  (cytosol)
   Genes: WP_009889571.1
   MetaNetX MNXR69281

42. ATP:nucleoside-phosphate phosphotransferase
   ATP + Nucleoside phosphate <-> ADP + Nucleoside diphosphate  (cytosol)
   Genes: UAB_RS0214240 or WP_003431170.1

43. 5-Nucleotidase (dAMP), EC 3.1.3.5, 3.1.3.89
   dAMP(2-) + H2O -> 2-deoxyadenosine + phosphate  (cytosol)
   Genes: UAB_RS0213970
   Rhea 29374; KEGG R02088; MetaNetX MNXR102036

44. Deoxyadenosine Deaminase, EC 3.5.4.4
   2-deoxyadenosine + H2O + H+ -> Deoxyinosine + Ammonium  (cytosol)
   Genes: UAB_RS0209970 or add
   Rhea 28193; KEGG R02556; MetaNetX MNXR97076

45. 5-Nucleotidase (AMP), EC 3.1.3.5
   AMP + H2O -> Adenosine + phosphate  (cytosol)
   Genes: UAB_RS0213970
   Rhea 29378; KEGG R00183; MetaNetX MNXR102037

46. Adenosine Kinase, EC 2.7.1.20, 2.7.1.74
   Adenosine + ATP -> ADP + AMP + H+  (cytosol)
   Genes: WP_009902276.1 or UAB_RS0206285
   Rhea 20827; KEGG R00185; MetaNetX MNXR95456

47. 5-Nucleotidase (dGMP), EC 3.1.3.5, 3.1.3.89
   dGMP + H2O -> Deoxyguanosine + phosphate  (cytosol)
   Genes: UAB_RS0213970
   Rhea 29382; KEGG R01968; MetaNetX MNXR102038

48. Ribonucleoside-Diphosphate Reductase (ADP), EC 1.17.4.1
   ADP + Reduced thioredoxin -> dADP + H2O + Oxidized thioredoxin  (cytosol)
   Genes: unknown gene and UAB_RS0216010 and UAB_RS0216005
   KEGG R02017; MetaNetX MNXR104060

49. Ribonucleoside-Diphosphate Reductase (GDP), EC 1.17.4.1
   GDP + Reduced thioredoxin -> dGDP + H2O + Oxidized thioredoxin  (cytosol)
   Genes: unknown gene and UAB_RS0216010 and UAB_RS0216005
   KEGG R02019; MetaNetX MNXR104062

50. Ribonucleoside-Diphosphate Reductase (UDP), EC 1.17.4.1
   Reduced thioredoxin + UDP -> dUDP + H2O + Oxidized thioredoxin  (cytosol)
   Genes: UAB_RS0216010 and unknown gene and UAB_RS0216005
   KEGG R02018; MetaNetX MNXR104066

51. adenylate kinase (dUTP)
   AMP + dUTP <-> ADP + dUDP  (cytosol)
   Genes: 499175.4.3381_17.peg

52. ATP:dUMP Phosphotransferase, EC 3.2.1.18
   ATP + dUMP <-> ADP + dUDP  (cytosol)
   Genes: WP_003431170.1 or UAB_RS0214240
   MetaNetX MNXR70065

53. ribonucleoside-triphosphate reductase (ATP), EC 1.17.4.2
   ATP + Reduced thioredoxin -> dATP + H2O + Oxidized thioredoxin  (cytosol)
   Genes: UAB_RS0201375
   KEGG R02014; MetaNetX MNXR104070

54. ribonucleoside-triphosphate reductase (GTP), EC 1.17.4.2
   GTP + Reduced thioredoxin -> dGTP + H2O + Oxidized thioredoxin  (cytosol)
   Genes: UAB_RS0201375
   KEGG R02020; MetaNetX MNXR104073

55. Nucleoside triphosphate tripolyhydrolase, EC 3.1.5.1
   dGTP + H2O -> Deoxyguanosine + triphosphate(5-)  (cytosol)
   Genes: UAB_RS0209550 or WP_009902703.1
   MetaNetX MNXR69563

56. adenylate kinase (Inorganic triphosphate), EC 2.7.4.3
   AMP + triphosphate(5-) <-> ADP + Diphosphate  (cytosol)
   Genes: WP_009901573.1 or UAB_RS0201225
   MetaNetX MNXR480

57. ribonucleoside-triphosphate reductase (UTP), EC 1.17.4.2
   Reduced thioredoxin + UTP -> dUTP + H2O + Oxidized thioredoxin  (cytosol)
   Genes: UAB_RS0201375
   KEGG R02023; MetaNetX MNXR104079

58. Sulfate Adenylyltransferase, EC 2.7.7.4
   ATP + H+ + sulfate -> 5-adenylyl sulfate(2-) + Diphosphate  (cytosol)
   Genes: 499175.4.1346_4.peg or 499175.4.1347_11.peg
   KEGG R00529; MetaNetX MNXR104240

59. Thymidylate Synthase, EC 2.1.1.45
   dUMP + 5,10-Methylenetetrahydrofolate -> 7,8-Dihydrofolate + dTMP  (cytosol)
   KEGG R02101; MetaNetX MNXR104889

60. DTMP Kinase, EC 2.7.4.12, 2.7.4.13, 2.7.4.9
   ATP + dTMP -> ADP + dTDP  (cytosol)
   Genes: UAB_RS0219060 or KNZ77_RS17860
   Rhea 13520; KEGG R02094; MetaNetX MNXR97804

61. UMP Kinase, EC 2.7.4.14, 2.7.4.22, 2.7.4.4
   ATP + UMP <-> ADP + UDP  (cytosol)
   Genes: (UAB_RS0201225 or WP_009901573.1) or (WP_003431170.1 or UAB_RS0214240)
   KEGG R00158; MetaNetX MNXR105118

62. Uridine triphosphate:AMP phosphotransferase, EC 2.7.4.10
   AMP + UTP <-> ADP + UDP  (cytosol)
   Genes: 499175.4.3381_17.peg
   MetaNetX MNXR73615

Genes: UAB_RS0204560, UAB_RS0204565, UAB_RS0202250, ade, UAB_RS0210370, 499175.4.3381_17.peg, WP_009901573.1, UAB_RS0201225, WP_009902276.1, UAB_RS0206285, KNZ77_RS05965, UAB_RS0210075, UAB_RS0206745, 499175.4.3278.peg, KNZ77_RS14065, UAB_RS0210175, KNZ77_RS08815, UAB_RS0203865, KNZ77_RS03080, UAB_RS0210350, UAB_RS0211340, cmk, UAB_RS0209970, add, WP_003431170.1, UAB_RS0214240, UAB_RS0219060, KNZ77_RS17860, UAB_RS0206765, UAB_RS0206770, KNZ77_RS05990, WP_003438160.1, 499175.4.1961_17.peg, WP_009889571.1, UAB_RS0211590, UAB_RS0217200, UAB_RS0211525, UAB_RS0211555, UAB_RS0211560, UAB_RS0211595, 499175.4.3553_19.peg, UAB_RS0213970, UAB_RS0209550, WP_009902703.1, UAB_RS0216010, UAB_RS0216005, UAB_RS0201375, 499175.4.1346_4.peg, 499175.4.1347_11.peg, UAB_RS0208720